Redox cofactors in an organism or community that the file does not name
Subsystem of Model Exported from COBRA Toolbox (emilpaulitz/PCM), a genome-scale metabolic model of an organism or community that the file does not name. It holds 3 reactions and 2 genes.

reaction | equation | compartment | EC | gene rule | PMID
NDC1_1_h: Alternative NAD(P)H-ubiquinone oxidoreductase C1 | Nicotinamide adenine dinucleotide - reduced + H+, proton + Plastoquinone-9 → Nicotinamide adenine dinucleotide + Plastoquinol-9 | chloroplast | 1.6.5.9 | ATJea_5G17570 | -
AOX4_h: Alternative NAD(P)H-ubiquinone oxidoreductase C1 | O2, oxygen + 2 Plastoquinol-9 → 2 H2O, water + 2 Plastoquinone-9 | chloroplast | 1.10.3.11 | ATJea_4G29130 | -
NDC1_2_h: Alternative NAD(P)H-ubiquinone oxidoreductase C1 | Nicotinamide adenine dinucleotide phosphate - reduced + H+, proton + Plastoquinone-9 → Nicotinamide adenine dinucleotide phosphate + Plastoquinol-9 | chloroplast | 1.6.5.9 | ATJea_5G17570 | -